Nucleotide excision repair - Leptotrichia sp. oral taxon 212
KEGG pathway leo03420
Organism: Leptotrichia sp. oral taxon 212 (Prokaryotes > Bacteria > Fusobacteriota > Leptotrichia)
The steps and any description are KEGG's general ones. This genome's genes are matched to them by orthology.
Only part of this genome's gene assignments is listed here.
Class: Genetic Information Processing > Replication and repair

Genes:
  AMK43_06245: AAA family ATPase [K03657; EC 5.6.2.4]
